Glycolysis / Gluconeogenesis - Pseudomonas sp. RU47
KEGG pathway psru00010
Organism: Pseudomonas sp. RU47 (Prokaryotes > Bacteria > other Gammaproteobacteria > Pseudomonas)
Genes are placed on KEGG's reference pathway by orthology. The organism may not use every step.
Only part of this genome's gene assignments is listed here.
Class: Metabolism > Carbohydrate metabolism

Glycolysis is the process of converting glucose into pyruvate and generating small amounts of ATP (energy) and NADH (reducing power). It is a central pathway that produces important precursor metabolites: six-carbon compounds of glucose-6P and fructose-6P and three-carbon compounds of glycerone-P, glyceraldehyde-3P, glycerate-3P, phosphoenolpyruvate, and pyruvate. Acetyl-CoA, another important precursor metabolite, is produced by oxidative decarboxylation of pyruvate. When the enzyme genes of this pathway are examined in completely sequenced genomes, the reaction steps of three-carbon compounds from glycerone-P to pyruvate form a conserved core module, which is found in almost all organisms and which sometimes contains operon structures in bacterial genomes. Gluconeogenesis is a synthesis pathway of glucose from noncarbohydrate precursors. It is essentially a reversal of glycolysis with minor variations of alternative paths.

Reactions
  alpha-D-Glucose 6-phosphate <=> D-Fructose 6-phosphate (R13199, EC 5.3.1.9). Catalysed by glucose-6-phosphate isomerase: CCX46_25460.
  D-Fructose 1,6-bisphosphate <=> Glycerone phosphate + D-Glyceraldehyde 3-phosphate (R01068, EC 4.1.2.13). Catalysed by fructose-bisphosphate aldolase, class II: fba (CCX46_27835).
  D-Glyceraldehyde 3-phosphate <=> 3-Phospho-D-glyceroyl phosphate. D-Glyceraldehyde 3-phosphate + Orthophosphate + NAD+ <=> 3-Phospho-D-glyceroyl phosphate + NADH + H+ (R01061, EC 1.2.1.12). Catalysed by glyceraldehyde 3-phosphate dehydrogenase (phosphorylating): gap (CCX46_20220), gap (CCX46_23075).
  3-Phospho-D-glyceroyl phosphate <=> 3-Phospho-D-glycerate. ATP + 3-Phospho-D-glycerate <=> ADP + 3-Phospho-D-glyceroyl phosphate (R01512, EC 2.7.2.3). Catalysed by phosphoglycerate kinase: pgk (CCX46_27850).
  Phosphoenolpyruvate => Pyruvate. ATP + Pyruvate <=> ADP + Phosphoenolpyruvate (R00200, EC 2.7.1.40). Catalysed by pyruvate kinase: pyk (CCX46_08165), pyk (CCX46_23450).
  Pyruvate + Thiamin diphosphate => 2-(alpha-Hydroxyethyl)thiamine diphosphate. Pyruvate + Thiamin diphosphate <=> 2-(alpha-Hydroxyethyl)thiamine diphosphate + CO2 (R00014, EC 1.2.4.1). Catalysed by pyruvate dehydrogenase E1 component: aceE (CCX46_02330).
  2-(alpha-Hydroxyethyl)thiamine diphosphate + Enzyme N6-(lipoyl)lysine <=> [Dihydrolipoyllysine-residue acetyltransferase] S-acetyldihydrolipoyllysine + Thiamin diphosphate (R03270, EC 1.2.4.1). Catalysed by pyruvate dehydrogenase E1 component: aceE.
  Enzyme N6-(dihydrolipoyl)lysine <=> Enzyme N6-(lipoyl)lysine. Enzyme N6-(dihydrolipoyl)lysine + NAD+ <=> Enzyme N6-(lipoyl)lysine + NADH + H+ (R07618, EC 1.8.1.4). Catalysed by dihydrolipoyl dehydrogenase: lpdA (CCX46_08285), lpdA (CCX46_18225), lpdA (CCX46_29870).
  alpha-D-Glucose <=> beta-D-Glucose (R01602, EC 5.1.3.3). Catalysed by aldose 1-epimerase: CCX46_19505.
  alpha-D-Glucose 6-phosphate <=> beta-D-Glucose 6-phosphate (R02739, EC 5.1.3.15, 5.3.1.9). Catalysed by glucose-6-phosphate 1-epimerase: CCX46_29585; glucose-6-phosphate isomerase: CCX46_25460.
  alpha-D-Glucose 6-phosphate <=> beta-D-Fructose 6-phosphate (R02740, EC 5.3.1.9). Catalysed by glucose-6-phosphate isomerase: CCX46_25460.
  D-Glyceraldehyde 3-phosphate => 3-Phospho-D-glycerate. D-Glyceraldehyde 3-phosphate + NADP+ + H2O <=> 3-Phospho-D-glycerate + NADPH + H+ (R01058, EC 1.2.1.9). Catalysed by glyceraldehyde-3-phosphate dehydrogenase (NADP+): CCX46_16055.
  Pyruvate <=> Phosphoenolpyruvate. ATP + Pyruvate + H2O <=> AMP + Phosphoenolpyruvate + Orthophosphate (R00199, EC 2.7.9.2). Catalysed by pyruvate, water dikinase: CCX46_09375.
  Acetaldehyde <=> Acetate. Acetaldehyde + NADP+ + H2O <=> Acetate + NADPH + H+ (R00711, EC 1.2.1.-). Catalysed by aldehyde dehydrogenase: CCX46_26380.
  D-Glucose 1-phosphate <=> alpha-D-Glucose 6-phosphate (R00959, EC 5.4.2.2). Catalysed by phosphoglucomutase: CCX46_13960.

Modules complete in this genome
  Glycolysis, core module involving three-carbon compounds (M00002)
  Gluconeogenesis, oxaloacetate => fructose-6P (M00003)
